One subsystem of Model Exported from COBRA Toolbox (emilpaulitz/PCM), a genome-scale metabolic model of an organism or community that the file does not name: 6 reactions and 3 genes.

reaction | equation | compartment | EC | gene rule | PMID
geranylgeranyl-diphosphate:homogentisate geranylgeranyltransferase | Geranylgeranyl_diphosphate + Homogentisate -> CO2, carbon dioxide + Diphosphate, Pyrophosphate + 6-Geranylgeranyl-2-methylbenzene-1,4-diol | chloroplast | 2.5.1.116 | - | -
S-adenosyl-L-methionine:6-geranylgeranyl-2-methylbenzene-1,4-diol C3-methyltransferase | S-Adenosylmethionine + 6-Geranylgeranyl-2-methylbenzene-1,4-diol <-> Adenosylhomocysteine + H+, proton + 6-Geranylgeranyl-2,3-dimethylbenzene-1,4-diol | chloroplast | 2.1.1.295 | At3g63410 | -
S-adenosyl-L-methionine:gamma-tocotrienol 5-O-methyltransferase | S-Adenosylmethionine + gamma-Tocotrienol <-> Adenosylhomocysteine + H+, proton + alpha-Tocotrienol | chloroplast | 2.1.1.95 | At1g64970 | -
S-adenosyl-L-methionine:delta-tocotrienol 5-O-methyltransferase | S-Adenosylmethionine + delta-Tocotrienol <-> Adenosylhomocysteine + H+, proton + beta-Tocotrienol | chloroplast | 2.1.1.95 | At1g64970 | -
gamma-tocotrienol lyase (decyclizing) | gamma-Tocotrienol <-> 6-Geranylgeranyl-2,3-dimethylbenzene-1,4-diol | chloroplast | 5.5.1.24 | At4g32770 | -
delta-tocotrienol lyase (decyclizing) | delta-Tocotrienol <-> 6-Geranylgeranyl-2-methylbenzene-1,4-diol | chloroplast | 5.5.1.24 | At4g32770 | -

Genes: At3g63410, At4g32770, At1g64970

Subsystem: MetaCyc:vitamin E biosynthesis (tocotrienols)